Novobiocin biosynthesis in Halopiger xanaduensis (strain DSM 18323 / JCM 14033 / SH-6)
Subsystem of Path2Models BMID000000141626, a genome-scale metabolic model of Halopiger xanaduensis (strain DSM 18323 / JCM 14033 / SH-6). It holds 2 reactions and 6 genes.
The model assigns no subsystems; reactions are grouped by the KEGG pathway of their KEGG reaction, so a group may be only a fragment of its pathway. Arrows are two-way because the pipeline did not curate directions.

1. L-tyrosine:2-oxoglutarate aminotransferase (MNXR32524_i), EC 2.6.1.1, 2.6.1.5, 2.6.1.57, 2.6.1.9
   2-oxoglutarate + L-tyrosine zwitterion <-> 3-(4-hydroxyphenyl)pyruvate + L-glutamate  (intracellular)
   Genes: HALXA_RS09615 [Halxa_2643] or HALXA_RS15435 [Halxa_3831] or HALXA_RS17435 [Halxa_4235] or hisC [Halxa_2505]

2. Prephenate:NAD+ oxidoreductase(decarboxylating) (MNXR4402_i), EC 1.3.1.12, 1.3.1.43, 1.3.1.52
   prephenate + NAD(+) <-> NADH(2-) + CO(2) + 3-(4-hydroxyphenyl)pyruvate  (intracellular)
   Genes: HALXA_RS10570 [Halxa_2837] or MetaCyc_GIXL_2193_MONOMER